Arginine and proline metabolism in Haemophilus influenzae
Subsystem of 727.532 (emmamglass/ProbioticsAndWomensHealth), a genome-scale metabolic model of Haemophilus influenzae. It holds 12 reactions and 13 genes.
The model file names no subsystems; reactions are grouped by the subsystem or pathway that their identifiers have in BiGG, VMH, KEGG or MetaCyc, so a group may be only a fragment of its pathway.
Gene identifiers with a prefix, such as hin:HI0596, appear to be sequence matches in KEGG and can belong to other species.

1. Carbamoyl-phosphate:L-ornithine carbamoyltransferase, EC 2.1.3.3
   Ornithine + Carbamoylphosphate -> Citrulline + Phosphate + H+  (cytosol)
   Genes: hin:HI0596

2. L-erythro-4-Hydroxyglutamate:2-oxoglutarate aminotransferase, EC 2.6.1.1, 2.6.1.23
   (2S,4R)-2-amino-4-hydroxypentanedioate + 2-Oxoglutarate <-> (2R)-2-hydroxy-4-oxopentanedioate + L-Glutamate  (cytosol)
   Genes: hit:NTHI1423

3. ATP-L-glutamate 5-phosphotransferase, EC 2.7.2.11
   ATP + L-Glutamate <-> L-Glutamyl 5-phosphate + ADP  (cytosol)
   Genes: hih:NF38_00470

4. Glutamate-5-Semialdehyde Dehydrogenase, Glyoxysome, EC 1.2.1.41
   NADPH + H+ + L-Glutamyl 5-phosphate -> L-Glutamate5-semialdehyde + NADP + Phosphate  (cytosol)
   Genes: hit:NTHI1926

5. 1-pyrroline-5-carboxylate reductase, EC 1.5.1.2
   L-Proline + NADP <-> 1-Pyrroline-5-carboxylate + NADPH + 2 H+  (cytosol)
   Genes: aan:D7S_01994 or aka:TKWG_11425 or hit:NTHI0426

6. 1-pyrroline-5-carboxylate reductase, EC 1.5.1.2
   NAD + L-Proline <-> NADH + 2 H+ + 1-Pyrroline-5-carboxylate  (cytosol)
   Genes: aan:D7S_01994 or aka:TKWG_11425 or hit:NTHI0426

7. HPROa, EC 1.5.1.2
   trans-4-Hydroxy-L-proline + NAD <-> 3-Hydroxy-L-1-pyrroline-5-carboxylate + NADH + 2 H+  (cytosol)
   Genes: aan:D7S_01994 or aka:TKWG_11425 or hit:NTHI0426

8. L-hydroxyproline dehydrogenase (NADP), EC 1.5.1.2
   NADP + trans-4-Hydroxy-L-proline <-> NADPH + 2 H+ + 3-Hydroxy-L-1-pyrroline-5-carboxylate  (cytosol)
   Genes: aan:D7S_01994 or aka:TKWG_11425 or hit:NTHI0426

9. 4-Guanidinobutanamide amidohydrolase, EC 3.5.1.4
   4-Guanidinobutanamide + H2O -> 4-Guanidinobutanoate + NH3  (cytosol)
   Genes: lagg:B0E33_10030

10. Creatinine iminohydrolase, EC 3.5.4.1, 3.5.4.21
   Creatinine + H2O + H+ <-> N-Methylhydantoin + NH3  (cytosol)
   Genes: bbay:A4V04_06110

11. Urea-1-carboxylate amidohydrolase, EC 3.5.1.54
   Allophanate + H2O + 3 H+ -> 2 CO2 + 2 NH3  (cytosol)
   Genes: acb:A1S_1269 or rle:pRL100433 or ndp:E2C04_14660

12. rxn05124, EC 1.4.3.-, 1.4.3.M3
   gamma-L-Glutamylputrescine + H2O + O2 -> gamma-glutamyl-gamma-butyraldehyde + NH3 + H2O2  (cytosol)
   Genes: hiw:NTHI477_01610

Genes: hin:HI0596, hit:NTHI1423, aan:D7S_01994, aka:TKWG_11425, hit:NTHI0426, lagg:B0E33_10030, bbay:A4V04_06110, acb:A1S_1269, rle:pRL100433, ndp:E2C04_14660, hih:NF38_00470, hit:NTHI1926, hiw:NTHI477_01610